Gut microbiome atlas model msp_0825: Nicotinate and nicotinamide metabolism
Organism: Firmicutes bacterium CAG:791 (metagenomic species pangenome msp_0825)
17 reactions.
The model file names no subsystems; reactions are grouped by the subsystem or pathway that their identifiers have in BiGG, VMH, KEGG or MetaCyc, so a group may be only a fragment of its pathway.

1. NAD+ phosphohydrolase, EC 3.6.1.22, 3.6.1.9
   H2O + NAD -> AMP + Nicotinamide ribonucleotide  (cytosol)

2. ATP:nicotinamide-nucleotide adenylyltransferase, EC 2.7.7.1, 2.7.7.18
   ATP + Nicotinamide ribonucleotide <-> NAD + PPi  (cytosol)

3. Nicotinamide-D-ribonucleotide amidohydrolase, EC 3.5.1.42
   H2O + Nicotinamide ribonucleotide -> NH3 + Nicotinate ribonucleotide  (cytosol)

4. Nicotinate D-ribonucleotide:pyrophosphate phosphoribosyltransferase, EC 2.4.2.11
   PPi + Nicotinate ribonucleotide <-> H+ + PRPP + Niacin  (cytosol)

5. Nicotinate D-ribonucleoside:orthophosphate ribosyltransferase, EC 2.4.2.1
   Phosphate + Nicotinate D-ribonucleoside <-> Niacin + Ribose 1-phosphate  (cytosol)

6. N-Ribosylnicotinamide:orthophosphate ribosyltransferase, EC 2.4.2.1
   Phosphate + N-Ribosylnicotinamide <-> Nicotinamide + Ribose 1-phosphate  (cytosol)

7. Nicotinamide amidohydrolase, EC 3.5.1.19
   H2O + Nicotinamide -> NH3 + Niacin  (cytosol)

8. ATP:nicotinamide-nucleotide adenylyltransferase, EC 2.7.7.1, 2.7.7.18
   ATP + Nicotinate ribonucleotide <-> PPi + Deamido-NAD  (cytosol)

9. Deamino-NAD+:ammonia ligase (AMP-forming), EC 6.3.1.5
   ATP + NH3 + Deamido-NAD -> NAD + PPi + AMP  (cytosol)

10. Deamido-NAD+:L-glutamine amido-ligase (AMP-forming), EC 6.3.5.1
   H2O + ATP + L-Glutamine + Deamido-NAD -> NAD + PPi + AMP + L-Glutamate  (cytosol)

11. Deamino-NAD+ nucleotidohydrolase, EC 3.6.1.9, 3.6.1.22
   H2O + Deamido-NAD -> AMP + Nicotinate ribonucleotide  (cytosol)

12. Nicotinate D-ribonucleotide phosphohydrolase, EC 3.1.3.5
   H2O + Nicotinate ribonucleotide -> Phosphate + H+ + Nicotinate D-ribonucleoside  (cytosol)

13. Nicotinamide ribonucleotide phosphohydrolase, EC 3.1.3.5
   H2O + Nicotinamide ribonucleotide -> Phosphate + H+ + N-Ribosylnicotinamide  (cytosol)

14. N-Ribosylnicotinamide ribohydrolase, EC 3.2.2.1
   H2O + N-Ribosylnicotinamide -> H+ + D-Ribose + Nicotinamide  (cytosol)

15. ATP:NAD+ 2'-phosphotransferase, EC 2.7.1.23
   ATP + NAD -> NADP + ADP  (cytosol)

16. 2,3-Dimethylmalate hydro-lyase, EC 4.2.1.85
   2,3-Dimethylmalate <-> H2O + Dimethylmaleic acid  (cytosol)

17. quinolinate synthase, EC 2.5.1.72
   Glycerone-phosphate + Iminoaspartate -> 2 H2O + Phosphate + H+ + Quinolinate  (cytosol)